# Nucleotide metabolism - Methylomonas sp. EFPC1
KEGG pathway meep01232
Organism: Methylomonas sp. EFPC1 (Prokaryotes > Bacteria > other Gammaproteobacteria > Methylomonas)
Genes are placed on KEGG's reference pathway by orthology. The organism may not use every step.
Only part of this genome's gene assignments is listed here.
Class: Pathway map

Guanine ribonucleotide biosynthesis, IMP => GDP,GTP (module M00050, complete in this genome):
(1) IMP => Xanthosine 5'-phosphate. IMP + NAD+ + H2O <=> Xanthosine 5'-phosphate + NADH + H+ (R01130, EC 1.1.1.205). Catalysed by IMP dehydrogenase: guaB (JWZ98_00225).
(2) Xanthosine 5'-phosphate => GMP. ATP + Xanthosine 5'-phosphate + Ammonia <=> AMP + Diphosphate + GMP (R01230, EC 6.3.5.2). Catalysed by GMP synthase (glutamine-hydrolysing): guaA (JWZ98_00215). Alternatively: ATP + Xanthosine 5'-phosphate + L-Glutamine + H2O <=> AMP + Diphosphate + GMP + L-Glutamate (R01231, EC 6.3.5.2). Catalysed by GMP synthase (glutamine-hydrolysing): guaA.
(3) GMP <=> GDP. ATP + GMP <=> ADP + GDP (R00332, EC 2.7.4.8). Catalysed by guanylate kinase: gmk (JWZ98_22665).
(4) GDP <=> GTP. ATP + GDP <=> ADP + GTP (R00330, EC 2.7.4.6). Catalysed by nucleoside-diphosphate kinase: ndk (JWZ98_16395).

Pyrimidine ribonucleotide biosynthesis, UMP => UDP/UTP,CDP/CTP (module M00052, complete in this genome):
(1) UMP <=> UDP. ATP + UMP <=> ADP + UDP (R00158, EC 2.7.4.22). Catalysed by uridylate kinase: JWZ98_10355.
(2) UDP <=> UTP. ATP + UDP <=> ADP + UTP (R00156, EC 2.7.4.6). Catalysed by nucleoside-diphosphate kinase: ndk.
(3) UTP => CTP. ATP + UTP + Ammonia <=> ADP + Orthophosphate + CTP (R00571, EC 6.3.4.2). Catalysed by CTP synthase: JWZ98_05220. Alternatively: ATP + UTP + L-Glutamine + H2O <=> ADP + Orthophosphate + CTP + L-Glutamate (R00573, EC 6.3.4.2). Catalysed by CTP synthase: JWZ98_05220.
(4) CTP <=> CDP. ATP + CDP <=> ADP + CTP (R00570, EC 2.7.4.6). Catalysed by nucleoside-diphosphate kinase: ndk.

Adenine ribonucleotide biosynthesis, IMP => ADP,ATP (module M00049, complete in this genome):
(1) IMP => N6-(1,2-Dicarboxyethyl)-AMP. Reaction R01135.
(2) N6-(1,2-Dicarboxyethyl)-AMP => AMP. N6-(1,2-Dicarboxyethyl)-AMP <=> Fumarate + AMP (R01083, EC 4.3.2.2). Catalysed by adenylosuccinate lyase: purB (JWZ98_06725).
(3) AMP <=> ADP. ATP + AMP <=> 2 ADP (R00127, EC 2.7.4.3). Catalysed by adenylate kinase: adk (JWZ98_18180).
(4) ADP <=> ATP. ATP + NDP <=> ADP + Nucleoside triphosphate (R00331, EC 2.7.4.6). Catalysed by nucleoside-diphosphate kinase: ndk.

Deoxyribonucleotide biosynthesis, ADP/GDP/CDP/UDP => dATP/dGTP/dCTP/dUTP (module M00053, partly present):
(1) ADP => dADP. Reaction R02017.
(2) dADP <=> dATP. ATP + dADP <=> ADP + dATP (R01137, EC 2.7.4.6). Catalysed by nucleoside-diphosphate kinase: ndk.
(3) New starting compound: GDP => dGDP. Reaction R02019.
(4) dGDP <=> dGTP. ATP + dGDP <=> ADP + dGTP (R01857, EC 2.7.4.6). Catalysed by nucleoside-diphosphate kinase: ndk.
(5) New starting compound: CDP => dCDP. Reaction R02024.
(6) dCDP <=> dCTP. ATP + dCDP <=> ADP + dCTP (R02326, EC 2.7.4.6). Catalysed by nucleoside-diphosphate kinase: ndk.
(7) New starting compound: UDP <=> dUDP. Reaction R02018.
(8) dUDP <=> dUTP. ATP + dUDP <=> ADP + dUTP (R02331, EC 2.7.4.6). Catalysed by nucleoside-diphosphate kinase: ndk.

Adenine ribonucleotide degradation, AMP => Urate (module M00958, partly present):
(1) AMP => IMP. Reaction R00181.
(2) IMP => Inosine. IMP + H2O <=> Inosine + Orthophosphate (R01126, EC 3.1.3.5, 3.1.3.-). Catalysed by 5'/3'-nucleotidase: surE (JWZ98_04080); GMP/IMP 5'-nucleotidase: yrfG (JWZ98_22050).
(3) From the substrate of step 1: AMP => Adenosine. AMP + H2O <=> Adenosine + Orthophosphate (R00183, EC 3.1.3.5). Catalysed by 5'/3'-nucleotidase: surE.
(4) Adenosine => Inosine. Adenosine + H2O <=> Inosine + Ammonia (R01560, EC 3.5.4.4). Catalysed by purine-nucleoside/S-methyl-5'-thioadenosine phosphorylase / adenosine deaminase: pgeF (JWZ98_00805).
(5) Inosine <=> Hypoxanthine. Inosine + Orthophosphate <=> Hypoxanthine + alpha-D-Ribose 1-phosphate (R01863, EC 2.4.2.1). Catalysed by purine-nucleoside/S-methyl-5'-thioadenosine phosphorylase / adenosine deaminase: pgeF.
(6) Hypoxanthine => Xanthine. Reaction R01768 or R01769.
(7) Xanthine => Urate. Reaction R02103 or R02107.

Guanine ribonucleotide degradation, GMP => Urate (module M00959, partly present):
(1) GMP => Guanosine. GMP + H2O <=> Guanosine + Orthophosphate (R01227, EC 3.1.3.5, 3.1.3.-). Catalysed by 5'/3'-nucleotidase: surE; GMP/IMP 5'-nucleotidase: yrfG.
(2) Guanosine <=> Guanine. Guanosine + Orthophosphate <=> Guanine + alpha-D-Ribose 1-phosphate (R02147, EC 2.4.2.1). Catalysed by purine-nucleoside/S-methyl-5'-thioadenosine phosphorylase / adenosine deaminase: pgeF.
(3) Guanine => Xanthine. Reaction R01676.
(4) Xanthine => Urate. Reaction R02103 or R02107.

Further reactions:
dUTP => dUMP. dUTP + H2O <=> dUMP + Diphosphate (R02100, EC 3.6.1.23). Catalysed by dUTP diphosphatase: dut (JWZ98_18970).
dTDP <=> dTTP. ATP + dTDP <=> ADP + dTTP (R02093, EC 2.7.4.6). Catalysed by nucleoside-diphosphate kinase: ndk.
Adenine <=> AMP. AMP + Diphosphate <=> Adenine + 5-Phospho-alpha-D-ribose 1-diphosphate (R00190, EC 2.4.2.7). Catalysed by adenine phosphoribosyltransferase: JWZ98_04685.
dGMP => Deoxyguanosine. dGMP + H2O <=> Deoxyguanosine + Orthophosphate (R01968, EC 3.1.3.5, 3.1.3.89). Catalysed by 5'/3'-nucleotidase: surE; 5'-deoxynucleotidase: yfbR (JWZ98_00470).
dGMP <=> dGDP. ATP + dGMP <=> ADP + dGDP (R02090, EC 2.7.4.8). Catalysed by guanylate kinase: gmk.
Uracil => UMP. UMP + Diphosphate <=> Uracil + 5-Phospho-alpha-D-ribose 1-diphosphate (R00966, EC 2.4.2.9). Catalysed by pyrimidine operon attenuation protein / uracil phosphoribosyltransferase: pyrR (JWZ98_22130).
UMP => Uridine. UMP + H2O <=> Uridine + Orthophosphate (R00963, EC 3.1.3.5). Catalysed by 5'/3'-nucleotidase: surE.
CMP => Cytidine. CMP + H2O <=> Cytidine + Orthophosphate (R00511, EC 3.1.3.5). Catalysed by 5'/3'-nucleotidase: surE.
dUMP => Deoxyuridine. dUMP + H2O <=> Deoxyuridine + Orthophosphate (R02102, EC 3.1.3.5, 3.1.3.89). Catalysed by 5'/3'-nucleotidase: surE; 5'-deoxynucleotidase: yfbR.
dCMP => Deoxycytidine. dCMP + H2O <=> Deoxycytidine + Orthophosphate (R01664, EC 3.1.3.5, 3.1.3.89). Catalysed by 5'/3'-nucleotidase: surE; 5'-deoxynucleotidase: yfbR.
dTMP => Thymidine. dTMP + H2O <=> Thymidine + Orthophosphate (R01569, EC 3.1.3.5, 3.1.3.89). Catalysed by 5'/3'-nucleotidase: surE; 5'-deoxynucleotidase: yfbR.
dTTP => dTMP. dTTP + H2O <=> dTMP + Diphosphate (R11323, EC 3.6.1.9, 3.6.1.-). Catalysed by nucleoside triphosphate diphosphatase: mazG (JWZ98_19235); nucleoside triphosphate pyrophosphatase: maf (JWZ98_21980).
Adenosine <=> Adenine. Adenosine + Orthophosphate <=> Adenine + alpha-D-Ribose 1-phosphate (R01561, EC 2.4.2.1). Catalysed by purine-nucleoside/S-methyl-5'-thioadenosine phosphorylase / adenosine deaminase: pgeF.
Xanthosine 5'-phosphate => Xanthosine. Xanthosine 5'-phosphate + H2O <=> Xanthosine + Orthophosphate (R02719, EC 3.1.3.5). Catalysed by 5'/3'-nucleotidase: surE.
ATP => AMP. ATP + H2O <=> AMP + Diphosphate (R00087, EC 3.6.1.9). Catalysed by nucleoside triphosphate diphosphatase: mazG.
GTP => GMP. GTP + H2O <=> GMP + Diphosphate (R00426, EC 3.6.1.9). Catalysed by nucleoside triphosphate diphosphatase: mazG.
UTP => UMP. UTP + H2O <=> UMP + Diphosphate (R00662, EC 3.6.1.9, 3.6.1.-). Catalysed by nucleoside triphosphate diphosphatase: mazG; nucleoside triphosphate pyrophosphatase: maf; UTP pyrophosphatase: JWZ98_01935.
CTP => CMP. CTP + H2O <=> CMP + Diphosphate (R00515, EC 3.6.1.9, 3.6.1.-). Catalysed by nucleoside triphosphate diphosphatase: mazG; nucleoside triphosphate pyrophosphatase: maf.
XTP => Xanthosine 5'-phosphate. XTP + H2O <=> Xanthosine 5'-phosphate + Diphosphate (R02720, EC 3.6.1.66). Catalysed by XTP/dITP diphosphohydrolase: rdgB (JWZ98_21900).
dIDP <=> dITP. ATP + dIDP <=> ADP + dITP (R03530, EC 2.7.4.6). Catalysed by nucleoside-diphosphate kinase: ndk.
dITP => 2'-Deoxyinosine 5'-phosphate. dITP + H2O <=> 2'-Deoxyinosine 5'-phosphate + Diphosphate (R03531, EC 3.6.1.66). Catalysed by XTP/dITP diphosphohydrolase: rdgB.
2'-Deoxyinosine 5'-phosphate => Deoxyinosine. 2'-Deoxyinosine 5'-phosphate + H2O <=> Deoxyinosine + Orthophosphate (R12958, EC 3.1.3.5, 3.1.3.89). Catalysed by 5'/3'-nucleotidase: surE; 5'-deoxynucleotidase: yfbR.
IDP <=> ITP. ATP + IDP <=> ADP + ITP (R00722, EC 2.7.4.6). Catalysed by nucleoside-diphosphate kinase: ndk.
dAMP <=> dADP. ATP + dAMP <=> ADP + dADP (R01547, EC 2.7.4.3). Catalysed by adenylate kinase: adk.
dAMP => Deoxyadenosine. dAMP + H2O <=> Deoxyadenosine + Orthophosphate (R02088, EC 3.1.3.5, 3.1.3.89). Catalysed by 5'/3'-nucleotidase: surE; 5'-deoxynucleotidase: yfbR.

Modules complete in this genome:
Adenine ribonucleotide biosynthesis, IMP => ADP,ATP (M00049)
Guanine ribonucleotide biosynthesis, IMP => GDP,GTP (M00050)
Pyrimidine ribonucleotide biosynthesis, UMP => UDP/UTP,CDP/CTP (M00052)
